Path2Models BMID000000140891: Glycerolipid metabolism
Organism: Akkermansia muciniphila (strain ATCC BAA-835)
5 reactions and 8 genes.
The model assigns no subsystems; reactions are grouped by the KEGG pathway of their KEGG reaction, so a group may be only a fragment of its pathway. Arrows are two-way because the pipeline did not curate directions.

1. acyl-CoA:1-acyl-sn-glycerol-3-phosphate 2-O-acyltransferase (MNXR7806_i), EC 2.3.1.51
   a 1,2-diacylglycerol-3-phosphate + CoA <-> 1-acyl-sn-glycerol 3-phosphate + acyl-CoA  (intracellular)
   Genes: Amuc_0595

2. acyl-CoA:sn-glycerol-3-phosphate 1-O-acyltransferase (MNXR6027_i), EC 2.3.1.15
   CoA + 1-acyl-sn-glycerol 3-phosphate <-> acyl-CoA + sn-glycerol 3-phosphate(2-)  (intracellular)
   Genes: Amuc_0265 or Amuc_0796 or MetaCyc_GHZ7_821_MONOMER

3. Digalactosyl-diacylglycerol galactohydrolase (MNXR36039_i), EC 3.2.1.22
   3-[alpha-D-galactosyl-(1->6)-beta-D-galactosyl]-1,2-diacyl-sn-glycerol + H2O <-> D-galactopyranose + 1,2-diacyl-3-beta-D-galactosyl-sn-glycerol  (intracellular)
   Genes: Amuc_0855 or Amuc_1187

4. UDPgalactose:1,2-diacylglycerol 3-beta-D-galactosyltransferase (MNXR56929_i), EC 2.4.1.46
   H(+) + UDP + 1,2-diacyl-3-beta-D-galactosyl-sn-glycerol <-> 1,2-diacyl-sn-glycerol + UDP-alpha-D-galactose  (intracellular)
   Genes: MetaCyc_GHZ7_1004_MONOMER

5. ATP:1,2-diacylglycerol 3-phosphotransferase (MNXR1417_i), EC 2.7.1.107
   H(+) + a 1,2-diacylglycerol-3-phosphate + ADP <-> ATP + 1,2-diacyl-sn-glycerol  (intracellular)
   Genes: MetaCyc_GHZ7_1692_MONOMER

Genes: Amuc_0595, Amuc_0265, Amuc_0796, MetaCyc_GHZ7_821_MONOMER, Amuc_0855, Amuc_1187, MetaCyc_GHZ7_1692_MONOMER, MetaCyc_GHZ7_1004_MONOMER